One subsystem of 40041.89 (emmamglass/Bacterial_Pathogens_GENRE_Database), a genome-scale metabolic model of Streptococcus equi subsp. zooepidemicus: 72 reactions and 70 genes.
The model file names no subsystems; reactions are grouped by the subsystem or pathway that their identifiers have in BiGG, VMH, KEGG or MetaCyc, so a group may be only a fragment of its pathway.
The model names genes by KEGG entries, such as sezo:SeseC_00789. These are probably homologs, not this organism's own genes.

- PPi → dCTP in the cytosol. Deoxycytidine Triphosphate:Dna Deoxynucleotidyltransferase (Dna-Directed) (EC 2.7.7.7), encoded by sezo:SeseC_00789 or sez:Sez_0676 or kbs:EPA93_43445 or seu:SEQ_0252 or seq:SZO_00020 or sez:Sez_0293 or sezo:SeseC_02395 or rrs:RoseRS_1899 or sat:SYN_00163 or sez:Sez_1610 or sxy:BE24_13735 or seq:SZO_10840.
- CTP + trdrd ⇌ H2O + dCTP + trdox in the cytosol. 2'-Deoxyuridine 5'-Triphosphate:Oxydized-Thioredoxin 2'-Oxidoreductase (EC 1.17.4.2), encoded by cfm:BJL90_04050.
- dCTP + Cytidine ⇌ CMP + H+ + dCDP in the cytosol. dCTP:cytidine 5'-phosphotransferase (EC 2.7.1.48), encoded by seq:SZO_07110 or sez:Sez_0672.
- CDP + trdrd ⇌ dCDP + H2O + trdox in the cytosol. 2'-Deoxycytidine diphosphate:oxidized-thioredoxin 2'-oxidoreductase (EC 1.17.4.1), encoded by sezo:SeseC_01030 or sez:Sez_0524 or abi:Aboo_1160 or jpo:G7058_09485 or sezo:SeseC_01029 or seq:SZO_14700.
- Uridine + dCTP ⇌ H+ + UMP + dCDP in the cytosol. dCTP:uridine 5'-phosphotransferase (EC 2.7.1.48), encoded by seq:SZO_07110 or sez:Sez_0672.
- UMP + H2O → Phosphate + Uridine in the cytosol. Rxnqt-4150 (EC 3.1.3.5), encoded by paee:R70331_06225 or sequ:Q426_05275 or seq:SZO_08800 or bcir:C2I06_22655.
- Uridine + Phosphate ⇌ Uracil + Ribose 1-phosphate in the cytosol. Uridine:Phosphate Alpha-D-Ribosyltransferase (EC 2.4.2.2, 2.4.2.3), encoded by spoa:EQM13_03920 or sezo:SeseC_01229.
- Deoxyuridine + Phosphate ⇌ Uracil + deoxyribose-1-phosphate in the cytosol. deoxyuridine:orthophosphate 2-deoxy-D-ribosyltransferase (EC 2.4.2.1, 2.4.2.23, 2.4.2.3), encoded by spoa:EQM13_03920 or sezo:SeseC_01229 or seq:SZO_08090.
- Uracil + PRPP → PPi + H+ + UMP in the cytosol. UMP diphosphorylase (EC 2.4.2.9), encoded by seq:SZO_08440 or sez:Sez_1615.
- ITP + Uridine ⇌ IDP + H+ + UMP in the cytosol. ITP:uridine 5'-phosphotransferase (EC 2.7.1.48), encoded by seq:SZO_07110 or sez:Sez_0672.
- ITP + Cytidine ⇌ CMP + H+ + IDP in the cytosol. ITP:cytidine 5'-phosphotransferase (EC 2.7.1.48), encoded by seq:SZO_07110 or sez:Sez_0672.
- Uridine + dUTP ⇌ H+ + UMP + dUDP in the cytosol. dUTP:uridine 5'-phosphotransferase (EC 2.7.1.48), encoded by seq:SZO_07110 or sez:Sez_0672.
- dGTP + Uridine ⇌ H+ + UMP + dGDP in the cytosol. dGTP:uridine 5'-phosphotransferase (EC 2.7.1.48), encoded by seq:SZO_07110 or sez:Sez_0672.
- GTP + Uridine ⇌ GDP + H+ + UMP in the cytosol. GTP:uridine 5'-phosphotransferase (EC 2.7.1.48), encoded by seq:SZO_07110 or sez:Sez_0672.
- UTP + Uridine ⇌ UDP + H+ + UMP in the cytosol. UTP:uridine 5'-phosphotransferase (EC 2.7.1.48), encoded by seq:SZO_07110 or sez:Sez_0672.
- Uridine + TTP ⇌ H+ + UMP + dTDP in the cytosol. dTTP:uridine 5'-phosphotransferase (EC 2.7.1.48), encoded by seq:SZO_07110 or sez:Sez_0672.
- ATP + Uridine ⇌ ADP + H+ + UMP in the cytosol. ATP:uridine 5'-phosphotransferase (EC 2.7.1.48), encoded by seq:SZO_07110 or sez:Sez_0672.
- dATP + Uridine ⇌ H+ + UMP + dADP in the cytosol. dATP:uridine 5'-phosphotransferase (EC 2.7.1.48), encoded by seq:SZO_07110 or sez:Sez_0672.
- ATP + H+ + UMP ⇌ ADP + UDP in the cytosol. Ump Kinase (EC 2.7.4.14, 2.7.4.22, 2.7.4.4), encoded by sez:Sez_0856 or sez:Sez_1451.
- dATP + Cytidine ⇌ CMP + H+ + dADP in the cytosol. dATP:cytidine 5'-phosphotransferase (EC 2.7.1.48), encoded by seq:SZO_07110 or sez:Sez_0672.
- dTMP + ATP + H+ ⇌ dTDP + ADP in the cytosol. Thymidylate Kinase (EC 2.7.4.12, 2.7.4.13, 2.7.4.9), encoded by sequ:Q426_00800.
- TTP + Cytidine ⇌ CMP + H+ + dTDP in the cytosol. dTTP:cytidine 5'-phosphotransferase (EC 2.7.1.48), encoded by seq:SZO_07110 or sez:Sez_0672.
- ATP + dTDP ⇌ ADP + TTP in the cytosol. Dtdp Phosphotransferase (EC 2.7.4.6), encoded by sez:Sez_1070.
- dGTP + Cytidine ⇌ CMP + H+ + dGDP in the cytosol. dGTP:cytidine 5'-phosphotransferase (EC 2.7.1.48), encoded by seq:SZO_07110 or sez:Sez_0672.
- UDP + trdrd ⇌ H2O + dUDP + trdox in the cytosol. 2'-Deoxyuridine 5'-diphosphate:oxidized-thioredoxin (EC 1.17.4.1), encoded by sezo:SeseC_01030 or sez:Sez_0524 or abi:Aboo_1160 or jpo:G7058_09485 or sezo:SeseC_01029 or seq:SZO_14700.
- dUMP + ATP + H+ ⇌ ADP + dUDP in the cytosol. ATP:dUMP phosphotransferase (EC 2.7.4.4, 2.7.4.9), encoded by sequ:Q426_00800.
- dUTP + Cytidine ⇌ CMP + H+ + dUDP in the cytosol. dUTP:cytidine 5'-phosphotransferase (EC 2.7.1.48), encoded by seq:SZO_07110 or sez:Sez_0672.
- ATP + dUDP ⇌ ADP + dUTP in the cytosol. Dudp Phosphotransferase (EC 2.7.4.6), encoded by sez:Sez_1070.
- dUTP + H2O → PPi + 2 H+ + dUMP in the cytosol. Dutp Pyrophosphatase (EC 3.6.1.19, 3.6.1.23), encoded by sezo:SeseC_02199 or ntr:B0W44_04475 or sez:Sez_0223.
- H2O + dUMP → Phosphate + Deoxyuridine in the cytosol. 5'-Nucleotidase (Dump) (EC 3.1.3.5), encoded by paee:R70331_06225 or sequ:Q426_05275 or seq:SZO_08800 or bcir:C2I06_22655.
- Deoxycytidine + H2O + H+ ⇌ NH3 + Deoxyuridine in the cytosol. Deoxycytidine aminohydrolase (EC 3.5.4.14, 3.5.4.5), encoded by sagp:V193_04415 or sez:Sez_0935.
- ATP + Deoxyuridine ⇌ ADP + H+ + dUMP in the cytosol. ATP:deoxyuridine 5'-phosphotransferase (EC 2.7.1.21), encoded by sez:Sez_1031.
- 5-10-Methylenetetrahydrofolate + dUMP → dTMP + Dihydrofolate in the cytosol. 5,10-Methylenetetrahydrofolate:dUMP C-methyltransferase (EC 2.1.1.45), encoded by seq:SZO_08890.
- H2O + dTMP → Thymidine + Phosphate in the cytosol. 5'-nucleotidase (dTMP) (EC 3.1.3.35, 3.1.3.5), encoded by paee:R70331_06225 or sequ:Q426_05275 or seq:SZO_08800 or bcir:C2I06_22655.
- Phosphate + Thymidine ⇌ Thymine + deoxyribose-1-phosphate in the cytosol. Thymidine:Phosphate Deoxy-Alpha-D-Ribosyltransferase (EC 2.4.2.2, 2.4.2.4), encoded by sezo:SeseC_01229.
- Thymidine + ATP ⇌ dTMP + ADP + H+ in the cytosol. ATP:thymidine 5'-phosphotransferase (EC 2.7.1.21), encoded by sez:Sez_1031.
- H2O + H+ + dCMP ⇌ NH3 + dUMP in the cytosol. Dcmp Aminohydrolase (EC 3.5.4.12), encoded by seq:SZO_16250.
- UTP + trdrd ⇌ H2O + dUTP + trdox in the cytosol. 2'-Deoxyuridine 5'-Triphosphate:Oxydized-Thioredoxin 2'-Oxidoreductase (EC 1.17.4.2), encoded by cfm:BJL90_04050.
- NADPH + H+ + trdox ⇌ NADP + trdrd in the cytosol. Thioredoxin Reductase (Nadph) (EC 1.6.4.5, 1.8.1.9), encoded by sez:Sez_1577 or tfa:BW733_11380 or bprs:CK3_07190 or eao:BD94_2274 or mpy:Mpsy_0863 or bprc:D521_1445 or taci:TDSAC_0959.
- Cytosine + Ribose 1-phosphate → Phosphate + Cytidine in the cytosol. Cytidine:orthophosphate alpha-D-ribosyltransferase (EC 2.4.2.2), encoded by sezo:SeseC_01229.
- Cytidine + H2O + H+ ⇌ NH3 + Uridine in the cytosol. Cytidine Deaminase (EC 3.5.4.5), encoded by sagp:V193_04415 or sez:Sez_0935.
- UTP + Cytidine ⇌ UDP + CMP + H+ in the cytosol. UTP:cytidine 5'-phosphotransferase (EC 2.7.1.48), encoded by seq:SZO_07110 or sez:Sez_0672.
- ATP + Cytidine ⇌ ADP + CMP + H+ in the cytosol. ATP:cytidine 5'-phosphotransferase (EC 2.7.1.-, 2.7.1.213, 2.7.1.48), encoded by seq:SZO_07110 or sez:Sez_0672.
- GTP + Cytidine ⇌ GDP + CMP + H+ in the cytosol. GTP:cytidine 5'-phosphotransferase (EC 2.7.1.-, 2.7.1.48), encoded by seq:SZO_07110 or sez:Sez_0672.
- ATP + dCDP ⇌ ADP + dCTP in the cytosol. Dcdp Phosphotransferase (EC 2.7.4.6), encoded by sez:Sez_1070.
- ATP + H+ + dCMP ⇌ ADP + dCDP in the cytosol. Cytidylate Kinase (EC 2.7.4.14, 2.7.4.25), encoded by sez:Sez_0856.
- PPi → TTP in the cytosol. Deoxythymidine Triphosphate:Dna Deoxynucleotidyltransferase (Dna-Directed) (EC 2.7.7.7), encoded by sezo:SeseC_00789 or sez:Sez_0676 or kbs:EPA93_43445 or seu:SEQ_0252 or seq:SZO_00020 or sez:Sez_0293 or sezo:SeseC_02395 or rrs:RoseRS_1899 or sat:SYN_00163 or sez:Sez_1610 or sxy:BE24_13735 or seq:SZO_10840.
- Orotidylic acid + PPi + H+ ⇌ PRPP + Orotate in the cytosol. OPRT (EC 2.4.2.10), encoded by sezo:SeseC_01514.
- NAD + S-Dihydroorotate ⇌ NADH + H+ + Orotate in the cytosol. (S)-Dihydroorotate:Nad+ Oxidoreductase (EC 1.3.1.14, 1.3.3.2), encoded by bbev:BBEV_1890.
- Phosphate → UDP in the cytosol. Polyribonucleotide:Phosphate Uridylyltransferase (EC 2.7.7.8), encoded by sdq:SDSE167_0266 or sez:Sez_1757.
- Phosphate → CDP in the cytosol. Polyribonucleotide:Phosphate Cytidylyltransferase (EC 2.7.7.8), encoded by sdq:SDSE167_0266 or sez:Sez_1757.
- ATP + CDP ⇌ ADP + CTP in the cytosol. ATP:CDP phosphotransferase (EC 2.7.4.6), encoded by sez:Sez_1070.
- ATP + CMP + H+ ⇌ ADP + CDP in the cytosol. Cytidylate Kinase (EC 2.7.4.14, 2.7.4.25), encoded by sez:Sez_0856.
- L-Glutamine + H2CO3 + H2O + 2 ATP → L-Glutamate + Carbamoylphosphate + 2 ADP + Phosphate + 2 H+ in the cytosol. CARBPSYN-RXN (EC 6.3.5.5), encoded by haxi:HAALTHF_04080n or sez:Sez_1124 or seq:SZO_08480.
- L-Aspartate + Carbamoylphosphate → N-Carbamoyl-L-aspartate + Phosphate + H+ in the cytosol. ASPCARBTRANS-RXN (EC 2.1.3.2), encoded by sez:Sez_1125 or smag:AN936_04810.
- H+ + N-Carbamoyl-L-aspartate ⇌ S-Dihydroorotate + H2O in the cytosol. Dihydroorotase (EC 3.5.2.3), encoded by seq:SZO_08210.
- O2 + S-Dihydroorotate → H2O2 + Orotate in the cytosol. Dihydroorotate Dehydrogenase (Ambiguous) (EC 1.3.3.1, 1.3.98.1), encoded by seu:SEQ_0655.
- dCMP + H2O → Phosphate + Deoxycytidine in the cytosol. 5'-Nucleotidase (Dcmp) (EC 3.1.3.-, 3.1.3.5), encoded by paee:R70331_06225 or sequ:Q426_05275 or seq:SZO_08800 or bcir:C2I06_22655.
- CMP + H2O → Phosphate + Cytidine in the cytosol. Cytidine-5'-Monophosphate Phosphohydrolase (EC 3.1.3.5, 3.1.3.91), encoded by paee:R70331_06225 or sequ:Q426_05275 or seq:SZO_08800 or bcir:C2I06_22655.
- UppppU + H2O → UTP + H+ + UMP in the cytosol. P1,P4-Bis(5'-Uridyl)-Tetraphosphate Uridylohydrolase (EC 3.6.1.17), encoded by abi:Aboo_0905.
- H2O + ATP + L-Glutamine + UTP → ADP + Phosphate + L-Glutamate + CTP + 2 H+ in the cytosol. CTP synthase (EC 6.3.4.2), encoded by seu:SEQ_1945.
- ATP + NH3 + UTP → ADP + Phosphate + CTP + 2 H+ in the cytosol. Utp:Ammonia Ligase (Adp-Forming) (EC 6.3.4.2), encoded by seu:SEQ_1945.
- ATP + UDP ⇌ ADP + UTP in the cytosol. ATP:UDP phosphotransferase (EC 2.7.4.6), encoded by sez:Sez_1070.
- PPi → UTP in the cytosol. UTP:RNA uridylyltransferase (EC 2.7.7.48, 2.7.7.52, 2.7.7.6), encoded by seq:SZO_02520 or sez:Sez_1561 or sequ:Q426_08770 or seq:SZO_00930 or coo:CCU_27490 or sez:Sez_0082.
- PPi → CTP in the cytosol. Ctp:Rna Cytidylyltransferase (Dna-Directed) (EC 2.7.7.48, 2.7.7.6), encoded by seq:SZO_02520 or sez:Sez_1561 or sequ:Q426_08770 or seq:SZO_00930 or coo:CCU_27490 or sez:Sez_0082.
- 2'-Deoxy-5-hydroxymethylcytidine-5'-diphosphate + ATP ⇌ 2'-Deoxy-5-hydroxymethylcytidine-5'-triphosphate + ADP in the cytosol. Atp:2'-Deoxy-5-Hydroxymethylcytidine-5'-Diphosphate Phosphotransferase (EC 2.7.4.6), encoded by sez:Sez_1070.
- H+ + Orotidylic acid → CO2 + UMP in the cytosol. ODCase (EC 4.1.1.23), encoded by seq:SZO_08130.
- Hydracrylic acid + NADP ⇌ 3-Oxopropanoate + NADPH + H+ in the cytosol. 3-Hydroxypropionate:Nadp+ Oxidoreductase (EC 1.1.1.-, 1.1.1.298), encoded by seq:SZO_09250.
- 2',3'-Cyclic UMP + H2O ⇌ 3'-UMP + H+ in the cytosol. 2',3'-Cyclic UMP 3'-nucleotidohydrolase (EC 3.1.4.16), encoded by bcir:C2I06_22655.
- H2O + 3'-UMP → Phosphate + Uridine in the cytosol. 3'-nucleotidase (3'-UMP) (EC 3.1.3.6), encoded by bcir:C2I06_22655.
- 2',3'-Cyclic CMP + H2O ⇌ 3'-CMP + H+ in the cytosol. 2',3'-Cyclic CMP 3'-nucleotidohydrolase (EC 3.1.4.16), encoded by bcir:C2I06_22655.
- H2O + 3'-CMP → Phosphate + Cytidine in the cytosol. 3'-nucleotidase (3'-cMP) (EC 3.1.3.6), encoded by bcir:C2I06_22655.

Genes: sezo:SeseC_01030, sez:Sez_0524, abi:Aboo_1160, jpo:G7058_09485, sezo:SeseC_01029, seq:SZO_14700, sezo:SeseC_00789, sez:Sez_0676, kbs:EPA93_43445, seu:SEQ_0252, seq:SZO_00020, sez:Sez_0293, sezo:SeseC_02395, rrs:RoseRS_1899, sat:SYN_00163, sez:Sez_1610, sxy:BE24_13735, seq:SZO_10840, sezo:SeseC_01514, spoa:EQM13_03920, sezo:SeseC_01229, seq:SZO_08090, sdq:SDSE167_0266, sez:Sez_1757, haxi:HAALTHF_04080n, sez:Sez_1124, seq:SZO_08480, sagp:V193_04415, sez:Sez_0935, sez:Sez_1577, tfa:BW733_11380, bprs:CK3_07190, eao:BD94_2274, mpy:Mpsy_0863, bprc:D521_1445, taci:TDSAC_0959, sequ:Q426_00800, paee:R70331_06225, sequ:Q426_05275, seq:SZO_08800, bcir:C2I06_22655, sez:Sez_1125, smag:AN936_04810, seq:SZO_08440, sez:Sez_1615, abi:Aboo_0905, seq:SZO_08890, sezo:SeseC_02199, ntr:B0W44_04475, sez:Sez_0223, cfm:BJL90_04050, seu:SEQ_1945, seq:SZO_07110, sez:Sez_0672, seq:SZO_02520, sez:Sez_1561, sequ:Q426_08770, seq:SZO_00930, coo:CCU_27490, sez:Sez_0082, sez:Sez_1070, seq:SZO_16250, seq:SZO_08210, bbev:BBEV_1890, seu:SEQ_0655, sez:Sez_0856, sez:Sez_1451, seq:SZO_08130, sez:Sez_1031, seq:SZO_09250

Subsystem: Pyrimidine metabolism